One subsystem of Path2Models BMID000000141299, a genome-scale metabolic model of Mycoplasma putrefaciens (strain ATCC 15718 / NCTC 10155 / C30 KS-1 / KS-1): 2 reactions and 1 gene.
The model assigns no subsystems; reactions are grouped by the KEGG pathway of their KEGG reaction, so a group may be only a fragment of its pathway. Arrows are two-way because the pipeline did not curate directions.

1. trans-3-Chloro-2-propene-1-ol:NAD+ oxidoreductase, EC 1.1.1.1
   H(+) + NADH(2-) + trans-3-Chloroallyl aldehyde ⇌ 3-chloroprop-2-en-1-ol + NAD(+)  (intracellular)
   Genes: MPUT_0517

2. cis-3-chloro-2-propene-1-ol:NAD+ oxidoreductase, EC 1.1.1.1
   H(+) + NADH(2-) + cis-3-Chloroallyl aldehyde ⇌ cis-3-chloroprop-2-en-1-ol + NAD(+)  (intracellular)
   Genes: MPUT_0517

Subsystem: Chloroalkane and chloroalkene degradation